One subsystem of Lactobacillus ozensis DSM 23829 = JCM 17196 (Tjmoutinho/Lactobacillus), a genome-scale metabolic model of Apilactobacillus ozensis DSM 23829 = JCM 17196: 18 reactions and 4 genes.
The model file names no subsystems; reactions are grouped by the subsystem or pathway that their identifiers have in BiGG, VMH, KEGG or MetaCyc, so a group may be only a fragment of its pathway.

- NADH + 2 H+ + (2E)-Dodecenoyl-[acp] → NAD + Dodecanoyl-ACP in the cytosol. Dodecanoyl-[acyl-carrier protein]:malonyl-CoA C-acyltransferase(decarboxylating, oxoacyl- and enoyl-reducing) (EC 1.3.1.9, 2.3.1.86), encoded by 1423781_._4_._peg_._84.
- Dodecanoyl-ACP + Malonyl-acyl-carrierprotein- → CO2 + 3-oxotetradecanoyl-acp + ACP in the cytosol. dodecanoyl-[acyl-carrier-protein]:malonyl-[acyl-carrier-protein] C-acyltransferase (decarboxylating) (EC 2.3.1.179, 2.3.1.180, 2.3.1.41), encoded by 1423781_._4_._peg_._80 and 1423781_._4_._peg_._93.
- CoA + H+ + hexadecanoyl-acp ⇌ Palmitoyl-CoA + ACP in the cytosol. [Acyl-carrier-protein] acetyltransferase, encoded by 1423781_._4_._peg_._91.
- H+ + Malonyl-CoA + ACP ⇌ CoA + Malonyl-acyl-carrierprotein- in the cytosol. Malonyl-CoA:[acyl-carrier-protein] S-malonyltransferase (EC 2.3.1.39, 2.3.1.85, 2.3.1.86), encoded by 1423781_._4_._peg_._91.
- Butyryl-ACP + Malonyl-acyl-carrierprotein- → CO2 + 3-Oxohexanoyl-[acp] + ACP in the cytosol. butyryl-[acyl-carrier protein]:malonyl-[acyl-carrier-protein] C-acyltransferase (decarboxylating) (EC 2.3.1.179, 2.3.1.180, 2.3.1.41), encoded by 1423781_._4_._peg_._80 and 1423781_._4_._peg_._93.
- Acetyl-CoA + ACP ⇌ CoA + Acetyl-ACP in the cytosol. acetyl-CoA:[acyl-carrier-protein] S-acetyltransferase (EC 2.3.1.179, 2.3.1.180, 2.3.1.38), encoded by 1423781_._4_._peg_._80 and 1423781_._4_._peg_._93.
- Malonyl-acyl-carrierprotein- + Acetyl-ACP → CO2 + Acetoacetyl-ACP + ACP in the cytosol. Acyl-[acyl-carrier-protein]:malonyl-[acyl-carrier-protein] C-acyltransferase (decarboxylating) (EC 2.3.1.179, 2.3.1.180, 2.3.1.41), encoded by 1423781_._4_._peg_._80 and 1423781_._4_._peg_._93.
- H+ + Hexanoyl-ACP + Malonyl-acyl-carrierprotein- → CO2 + 3-oxooctanoyl-acp + ACP in the cytosol. hexanoyl-[acyl-carrier protein]:malonyl-[acyl-carrier-protein] C-acyltransferase (decarboxylating) (EC 2.3.1.179, 2.3.1.180, 2.3.1.41), encoded by 1423781_._4_._peg_._80 and 1423781_._4_._peg_._93.
- Decanoyl-ACP + Malonyl-acyl-carrierprotein- → CO2 + 3-oxododecanoyl-acp + ACP in the cytosol. Decanoyl-[acyl-carrier protein]:malonyl-[acyl-carrier-protein] C-acyltransferase (decarboxylating) (EC 2.3.1.179, 2.3.1.180, 2.3.1.41), encoded by 1423781_._4_._peg_._80 and 1423781_._4_._peg_._93.
- Myristoyl-ACP + Malonyl-acyl-carrierprotein- → CO2 + 3-oxohexadecanoyl-acp + ACP in the cytosol. Tetradecanoyl-[acyl-carrier protein]:malonyl-[acyl-carrier-protein] C-acyltransferase (decarboxylating) (EC 2.3.1.179, 2.3.1.180, 2.3.1.41), encoded by 1423781_._4_._peg_._80 and 1423781_._4_._peg_._93.
- Octanoyl-ACP + Malonyl-acyl-carrierprotein- → CO2 + 3-oxodecanoyl-acp + ACP in the cytosol. Octanoyl-[acyl-carrier protein]:malonyl-[acyl-carrier-protein] C-acyltransferase (decarboxylating) (EC 2.3.1.179, 2.3.1.180, 2.3.1.41), encoded by 1423781_._4_._peg_._80 and 1423781_._4_._peg_._93.
- NADH + 2 H+ + (2E)-Decenoyl-[acp] → NAD + Decanoyl-ACP in the cytosol. Decanoyl-[acyl-carrier protein]:malonyl-CoA C-acyltransferase(decarboxylating, oxoacyl- and enoyl-reducing) (EC 1.3.1.9, 2.3.1.86), encoded by 1423781_._4_._peg_._84.
- NADH + 2 H+ + But-2-enoyl-[acyl-carrier protein] → NAD + Butyryl-ACP in the cytosol. Butyryl-[acyl-carrier protein]:malonyl-CoA C-acyltransferase(decarboxylating, oxoacyl- and enoyl-reducing) (EC 1.3.1.9, 2.3.1.86), encoded by 1423781_._4_._peg_._84.
- NADH + H+ + (2E)-Octadecenoyl-[acp] ⇌ NAD + Stearoyl-[acyl-carrier protein] in the cytosol. rxn07579 (EC 1.3.1.-, 1.3.1.9), encoded by 1423781_._4_._peg_._84.
- NADH + H+ + (2E)-Octenoyl-[acp] → NAD + Octanoyl-ACP in the cytosol. Octanoyl-[acyl-carrier protein]:malonyl-CoA C-acyltransferase(decarboxylating, oxoacyl- and enoyl-reducing) (EC 1.3.1.9, 2.3.1.86), encoded by 1423781_._4_._peg_._84.
- NADH + H+ + (2E)-Hexadecenoyl-[acp] → NAD + hexadecanoyl-acp in the cytosol. Hexadecanoyl-[acyl-carrier protein]:malonyl-CoA C-acyltransferase(decarboxylating, oxoacyl- and enoyl-reducing) (EC 1.3.1.9, 2.3.1.86), encoded by 1423781_._4_._peg_._84.
- NADH + 2 H+ + (2E)-Tetradecenoyl-[acp] → NAD + Myristoyl-ACP in the cytosol. Tetradecanoyl-[acyl-carrier protein]:malonyl-CoA C-acyltransferase(decarboxylating, oxoacyl- and enoyl-reducing) (EC 1.3.1.9, 2.3.1.86), encoded by 1423781_._4_._peg_._84.
- NADH + H+ + (2E)-Hexenoyl-[acp] → NAD + Hexanoyl-ACP in the cytosol. Hexanoyl-[acyl-carrier protein]:malonyl-CoA C-acyltransferase(decarboxylating, oxoacyl- and enoyl-reducing) (EC 1.3.1.9, 2.3.1.86), encoded by 1423781_._4_._peg_._84.

Subsystem: Fatty acid biosynthesis